One subsystem of AGORA2 Escherichia coli P0299917 6, a genome-scale metabolic model of Escherichia coli P0299917 6, version 2.01: 8 reactions and 13 genes.

reaction | equation | compartment | EC | gene rule | PMID
(5-Glutamyl)-peptide:amino-acid 5-glutamyltransferase | L-3-Cyanoalanine + L-glutamate + H+ <-> gamma-Glutamyl-beta-cyanoalanine + H2O | cytosol | 2.3.2.2 | ECP02999176_RS19100 | -
(5-Glutamyl)-peptide:amino-acid 5-glutamyltransferase | L-3-Cyanoalanine + L-glutamate + 2 H+ -> gamma-Glutamyl-3-aminopropiononitrile + CO2 + H2O | cytosol | 2.3.2.2 | ECP02999176_RS19100 | -
Alanyl Aminopeptidase (Cys-Gly) | L-cysteinylglycine + H2O -> L-cysteine + Glycine | cytosol | 3.4.11.1, 3.4.11.2, 3.4.11.23, 3.4.13.-, 3.4.13.18 | ECP02999176_RS00825 or ECP02999176_RS23745 or ECP02999176_RS13600 or ECP02999176_RS05475 or ECP02999176_RS01285 or ECP02999176_RS04715 or ECP02999176_RS14285 or (ECP02999176_RS24415 or ECP02999176_RS04715) | -
Gamma-Glutamylcysteine Synthetase | ATP + L-cysteine + L-glutamate -> ADP + gamma-L-Glutamyl-L-cysteine + H+ + phosphate | cytosol | 6.3.2.2 | ECP02999176_RS15035 | -
Glutathione Synthetase | ATP + gamma-L-Glutamyl-L-cysteine + Glycine -> ADP + Reduced glutathione + H+ + phosphate | cytosol | 6.3.2.3 | ECP02999176_RS16565 | -
Glutathione Peroxidase | 2 Reduced glutathione + Hydrogen peroxide -> Oxidized glutathione + 2 H2O | cytosol | 1.11.1.9 | ECP02999176_RS10220 | -
glutathione disulfide reductase | 2 Reduced glutathione + NADP+ <-> Oxidized glutathione + H+ + NADPH | cytosol | 1.8.1.7 | ECP02999176_RS19520 | -
Gamma-glutamyltransferase | L-cysteinylglycine + L-glutamate -> Reduced glutathione + H2O | cytosol | 2.3.2.2 | ECP02999176_RS19100 | -

Genes: ECP02999176_RS19100, ECP02999176_RS00825, ECP02999176_RS23745, ECP02999176_RS13600, ECP02999176_RS05475, ECP02999176_RS01285, ECP02999176_RS04715, ECP02999176_RS14285, ECP02999176_RS24415, ECP02999176_RS15035, ECP02999176_RS10220, ECP02999176_RS19520, ECP02999176_RS16565

Subsystem: Glutathione metabolism